mbry_add_from_modelseed_3_2 (xinlia/BuildGEM): Folate biosynthesis
Organism: Methylocystis bryophila
20 reactions.
The model file names no subsystems; reactions are grouped by the subsystem or pathway that their identifiers have in BiGG, VMH, KEGG or MetaCyc, so a group may be only a fragment of its pathway.

1. chorismate:L-glutamine aminotransferase, EC 2.6.1.85
   L-Glutamine + Chorismate -> ADC + L-Glutamate  (cytosol)

2. Tetrahydrofolyl-[Glu](n):L-glutamate gamma-ligase (ADP-forming), EC 6.3.2.17
   ATP + L-Glutamate <-> THF-L-glutamate + ADP + Phosphate  (cytosol)

3. Tetrahydrofolate:L-glutamate gamma-ligase (ADP-forming), EC 6.3.2.17
   ATP + L-Glutamate + Tetrahydrofolate <-> ADP + Phosphate + H+ + THF-L-glutamate  (cytosol)

4. 7,8-dihydropteroate:L-glutamate ligase (ADP-forming), EC 6.3.2.12, 6.3.2.17
   Dihydropteroate + ATP + L-Glutamate -> ADP + Phosphate + H+ + Dihydrofolate  (cytosol)

5. tetrahydromethanopterin:alpha-L-glutamate ligase (ADP-forming), EC 6.3.2.33
   ATP + L-Glutamate + H4MPT -> tetrahydrosarcinapterin + ADP + Phosphate + H+  (cytosol)

6. 4-amino-4-deoxychorismate pyruvate-lyase, EC 4.1.3.38
   ADC -> ABEE + Pyruvate + H+  (cytosol)

7. 2-amino-4-hydroxy-6-hydroxymethyl-7,8-dihydropteridine-diphosphate:4-aminobenzoate 2-amino-4-hydroxydihydropteridine-6-methenyltransferase, EC 2.5.1.15
   2-Amino-4-hydroxy-6-hydroxymethyl-7-8-dihydropteridinediphosphate + ABEE -> PPi + Dihydropteroate  (cytosol)

8. 2-amino-4-hydroxy-6-hydroxymethyl-7,8-dihydropteridine:4-aminobenzoate 2-amino-4-hydroxydihydropteridine-6-methenyltransferase, EC 2.5.1.15
   6-hydroxymethyl dihydropterin + ABEE -> H2O + Dihydropteroate  (cytosol)

9. ATP:2-amino-4-hydroxy-6-hydroxymethyl-7,8-dihydropteridine 6'-pyrophosphotransferase, EC 2.7.6.3
   ATP + 6-hydroxymethyl dihydropterin -> AMP + 2 H+ + 2-Amino-4-hydroxy-6-hydroxymethyl-7-8-dihydropteridinediphosphate  (cytosol)

10. 2-Amino-4-hydroxy-6-(erythro-1,2,3-trihydroxypropyl) dihydropteridine triphosphate hydrolase, EC 3.5.4.16
   7,8-Dihydroneopterin 3'-triphosphate + H2O -> 2,5-Diamino-6-(5'-triphosphoryl-3',4'-trihydroxy-2'-oxopentyl)- amino-4-oxopyrimidine  (cytosol)

11. 2-amino-4-hydroxy-6-(erythro-1,2,3-trihydroxypropyl) dihydropteridine triphosphate lyase, EC 4.2.3.12
   7,8-Dihydroneopterin 3'-triphosphate -> 6-Pyruvoyltetrahydropterin + Triphosphate  (cytosol)

12. GTP 8,9-lyase (cyclic pyranopterin monophosphate-forming), EC 4.1.99.18
   H2O + GTP -> 8-amino-2,12,12-trihydroxy-4,4a,5a,6,9,10,11,11a,12,12a-decahydro-[1,3,2]dioxaphosphinino[4',5':5,6]pyrano[3,2-g]pteridine 2-oxide + PPi + H+  (cytosol)

13. R09395
   2 S-donor + 8-amino-2,12,12-trihydroxy-4,4a,5a,6,9,10,11,11a,12,12a-decahydro-[1,3,2]dioxaphosphinino[4',5':5,6]pyrano[3,2-g]pteridine 2-oxide -> Molybdopterin + 2 H+  (cytosol)

14. 7,8-dihydroneopterin 3'-triphosphate acetaldehyde-lyase (6-carboxy-5,6,7,8-tetrahydropterin and triphosphate-forming), EC 4.1.2.50
   H2O + 7,8-Dihydroneopterin 3'-triphosphate -> 2-amino-4-oxo-3,4,5,6,7,8-hexahydropteridine-6-carboxylate + H+ + Acetaldehyde + Triphosphate  (cytosol)

15. 6-carboxy-5,6,7,8-tetrahydropterin ammonia-lyase, EC 4.3.99.3
   H+ + 2-amino-4-oxo-3,4,5,6,7,8-hexahydropteridine-6-carboxylate -> 2-amino-4-oxo-4,7-dihydro-3H-pyrrolo[2,3-d]pyrimidine-5-carboxylate + NH3  (cytosol)

16. 7-carboxy-7-carbaguanine:ammonia ligase (ADP-forming), EC 6.3.4.20
   ATP + NH3 + 2-amino-4-oxo-4,7-dihydro-3H-pyrrolo[2,3-d]pyrimidine-5-carboxylate -> 7-Cyano-7-deazaguanine + H2O + ADP + Phosphate + H+  (cytosol)

17. 7-aminomethyl-7-carbaguanine:NADP+ oxidoreductase, EC 1.7.1.13
   Base Q + 2 NADP -> 2 NADPH + 3 H+ + 7-Cyano-7-deazaguanine  (cytosol)

18. GTP 8,9-hydrolase, EC 3.5.4.16
   H2O + GTP -> H+ + Formamidopyrimidine nucleoside triphosphate  (cytosol)

19. formamidopyrimidine nucleoside triphosphate amidohydrolase, EC 3.5.4.16
   Formamidopyrimidine nucleoside triphosphate + H2O -> Formate + H+ + 2,5-Diaminopyrimidine nucleoside triphosphate  (cytosol)

20. 2,5-Diaminopyrimidine nucleoside triphosphate mutase, EC 3.5.4.16
   2,5-Diaminopyrimidine nucleoside triphosphate -> 2,5-Diamino-6-(5'-triphosphoryl-3',4'-trihydroxy-2'-oxopentyl)- amino-4-oxopyrimidine  (cytosol)